Model Exported from COBRA Toolbox (emilpaulitz/PCM): MetaCyc:ornithine-citrulline shuttle
Organism: an organism or community that the file does not name
4 reactions and 4 genes.

1. CBP synthase, EC 6.3.5.5
   H2O, water + 2 Adenosine 5-triphosphate + Glutamine + Bicarbonate => 2 Adenosine 5-diphosphate + Orthophosphate + Glutamate + 2 H+, proton + Carbamoyl phosphate  (chloroplast)
   Genes: ATws_4_1G36770 and ATws_4_3G36590

2. Gln synthetase, EC 6.3.1.2
   Adenosine 5-triphosphate + Glutamate + Ammonia => Adenosine 5-diphosphate + Orthophosphate + Glutamine + H+, proton  (chloroplast)
   Genes: ATws_4_5G35650

3. Carbamoyl-phosphate:L-ornithine carbamoyltransferase, EC 2.1.3.3
   L-Ornithine + Carbamoyl phosphate => Orthophosphate + L-Citrulline  (chloroplast)
   Genes: ATws_4_1G68000

4. Carbamoyl-phosphate:L-ornithine carbamoyltransferase (reversible), EC 2.1.3.3
   Orthophosphate + L-Citrulline => L-Ornithine + Carbamoyl phosphate  (chloroplast)
   Genes: ATws_4_1G68000

Genes: ATws_4_1G36770, ATws_4_3G36590, ATws_4_5G35650, ATws_4_1G68000